output_orthofinder_from_ec042 (PaulineGHG/aucomana), a genome-scale metabolic model of an organism or community that the file does not name: subsystems with one or two reactions (part 3 of 6)

methyl phomopsenoate biosynthesis
- geranyl diphosphate + isopentenyl diphosphate -> (2E,6E)-farnesyl diphosphate + diphosphate in the cytosol. geranyltranstransferase, encoded by EcHS_A0492.

trans, trans-farnesyl diphosphate biosynthesis
- geranyl diphosphate + isopentenyl diphosphate -> (2E,6E)-farnesyl diphosphate + diphosphate in the cytosol. geranyltranstransferase, encoded by EcHS_A0492.
- isopentenyl diphosphate <-> prenyl diphosphate in the cytosol. isopentenyl-diphosphate delta-isomerase, encoded by EcHS_A3048.

bisabolene biosynthesis (engineered)
- geranyl diphosphate + isopentenyl diphosphate -> (2E,6E)-farnesyl diphosphate + diphosphate in the cytosol. geranyltranstransferase, encoded by EcHS_A0492.
- isopentenyl diphosphate <-> prenyl diphosphate in the cytosol. isopentenyl-diphosphate delta-isomerase, encoded by EcHS_A3048.

all-trans-farnesol biosynthesis
- geranyl diphosphate + isopentenyl diphosphate -> (2E,6E)-farnesyl diphosphate + diphosphate in the cytosol. geranyltranstransferase, encoded by EcHS_A0492.
- isopentenyl diphosphate <-> prenyl diphosphate in the cytosol. isopentenyl-diphosphate delta-isomerase, encoded by EcHS_A3048.

lactate biosynthesis (archaea)
- L-fuculose 1-phosphate -> glycerone phosphate + (S)-lactaldehyde in the cytosol. L-fuculose phosphate aldolase, encoded by EcHS_A2944.
- (S)-lactaldehyde + H2O + NAD+ -> (S)-lactate + NADH + 2 H+ in the cytosol. aldehyde dehydrogenase A, encoded by EcHS_A1498.

GABA shunt
- 4-aminobutanoate + 2-oxoglutarate <-> succinate semialdehyde + L-glutamate in the cytosol. 4-aminobutyrate aminotransferase, encoded by (EcHS_A1417) or (EcHS_A2797).
- H+ + L-glutamate -> CO2 + 4-aminobutanoate in the cytosol. glutamate decarboxylase beta subunit, encoded by (EcHS_A1578) or (EcHS_A3720).

nicotine degradation I (pyridine pathway)
- 4-aminobutanoate + 2-oxoglutarate <-> succinate semialdehyde + L-glutamate in the cytosol. 4-aminobutyrate aminotransferase, encoded by (EcHS_A1417) or (EcHS_A2797).
- succinate semialdehyde + H2O + NADP+ -> succinate + NADPH + 2 H+ in the cytosol. succinate-semialdehyde dehydrogenase [NADP+], encoded by EcHS_A2796.

4-aminobutanoate degradation I
- 4-aminobutanoate + 2-oxoglutarate <-> succinate semialdehyde + L-glutamate in the cytosol. 4-aminobutyrate aminotransferase, encoded by (EcHS_A1417) or (EcHS_A2797).

4-aminobutanoate degradation II
- 4-aminobutanoate + 2-oxoglutarate <-> succinate semialdehyde + L-glutamate in the cytosol. 4-aminobutyrate aminotransferase, encoded by (EcHS_A1417) or (EcHS_A2797).
- succinate semialdehyde + H2O + NADP+ -> succinate + NADPH + 2 H+ in the cytosol. succinate-semialdehyde dehydrogenase [NADP+], encoded by EcHS_A2796.

4-aminobutanoate degradation V
- 4-aminobutanoate + 2-oxoglutarate <-> succinate semialdehyde + L-glutamate in the cytosol. 4-aminobutyrate aminotransferase, encoded by (EcHS_A1417) or (EcHS_A2797).
- butanoyl-CoA + acetate <-> butanoate + acetyl-CoA in the cytosol. acetate CoA-transferase, encoded by (EcHS_A2363) or (EcHS_A2362).

4-aminobutanoate degradation III
- 4-aminobutanoate + 2-oxoglutarate <-> succinate semialdehyde + L-glutamate in the cytosol. 4-aminobutyrate aminotransferase, encoded by (EcHS_A1417) or (EcHS_A2797).
- succinate semialdehyde + NAD(P)+ + H2O -> NAD(P)H + succinate + 2 H+ in the cytosol. succinate-semialdehyde dehydrogenase [NADP+], encoded by EcHS_A2796.

D-galactose detoxification
- α-D-galactopyranose + ATP <-> H+ + α-D-galactose 1-phosphate + ADP in the cytosol. galactokinase, encoded by EcHS_A0811.
- UDP-α-D-glucose <-> UDP-α-D-galactose in the cytosol. UDP-glucose 4-epimerase, encoded by EcHS_A0813.

pectin degradation II
- aldehydo-D-galacturonate <-> D-tagaturonate in the cytosol. uronate isomerase, encoded by EcHS_A3275.

tetrahydrofolate salvage from 5,10-methenyltetrahydrofolate
- a 5,10-methenyltetrahydrofolate + H2O <-> an N10-formyltetrahydrofolate + H+ in the cytosol. bifunctional protein FolD [includes: methylenetetrahydrofolat dehydrogenase; methenyltetrahydrofolate cyclohydrolase], encoded by EcHS_A0603.
- an N10-formyltetrahydrofolate + N1-(5-phospho-β-D-ribosyl)glycinamide <-> a tetrahydrofolate + N2-formyl-N1-(5-phospho-β-D-ribosyl)glycinamide + H+ in the cytosol. phosphoribosylglycinamide formyltransferase 1, encoded by EcHS_A2635.

guanosine deoxyribonucleotides de novo biosynthesis I
- GDP + a reduced thioredoxin -> dGDP + an oxidized thioredoxin + H2O in the cytosol. ribonucleoside-diphosphate reductase 1, encoded by (EcHS_A2375) or (EcHS_A2812) or (EcHS_A2374) or (EcHS_A2811).

2-O-alpha-mannosyl-D-glycerate degradation
- D-glycerate + ATP -> H+ + 2-phospho-D-glycerate + ADP in the cytosol. glycerate kinase 1, encoded by (EcHS_A0587) or (EcHS_A3313).

poly(glycerol phosphate) wall teichoic acid biosynthesis
- UDP-N-acetyl-α-D-glucosamine + di-trans,octa-cis-undecaprenyl phosphate -> α-D-GlcNAc-PP-Und + UMP in the cytosol. undecaprenyl-phosphate alpha-N-acetylglucosaminyltransferase, encoded by EcHS_A4001.
- UDP-N-acetyl-α-D-glucosamine <-> UDP-N-acetyl-α-D-mannosamine in the cytosol. UDP-N-acetyl-D-glucosamine 2-epimerase, encoded by EcHS_A4003.

Salmonella enterica serotype O:6,7 O antigen biosynthesis
- UDP-N-acetyl-α-D-glucosamine + di-trans,octa-cis-undecaprenyl phosphate -> α-D-GlcNAc-PP-Und + UMP in the cytosol. undecaprenyl-phosphate alpha-N-acetylglucosaminyltransferase, encoded by EcHS_A4001.

poly(ribitol phosphate) wall teichoic acid biosynthesis I (B. subtilis)
- UDP-N-acetyl-α-D-glucosamine + di-trans,octa-cis-undecaprenyl phosphate -> α-D-GlcNAc-PP-Und + UMP in the cytosol. undecaprenyl-phosphate alpha-N-acetylglucosaminyltransferase, encoded by EcHS_A4001.
- UDP-N-acetyl-α-D-glucosamine <-> UDP-N-acetyl-α-D-mannosamine in the cytosol. UDP-N-acetyl-D-glucosamine 2-epimerase, encoded by EcHS_A4003.

Escherichia coli serotype O:183/Shigella boydii serotype O:10 O antigen biosynthesis
- UDP-N-acetyl-α-D-glucosamine + di-trans,octa-cis-undecaprenyl phosphate -> α-D-GlcNAc-PP-Und + UMP in the cytosol. undecaprenyl-phosphate alpha-N-acetylglucosaminyltransferase, encoded by EcHS_A4001.

Escherichia coli serotype O:77/Salmonella enterica serotype O:6,14 O antigen biosynthesis
- UDP-N-acetyl-α-D-glucosamine + di-trans,octa-cis-undecaprenyl phosphate -> α-D-GlcNAc-PP-Und + UMP in the cytosol. undecaprenyl-phosphate alpha-N-acetylglucosaminyltransferase, encoded by EcHS_A4001.

Escherichia coli serotype O:107 O antigen biosynthesis
- UDP-N-acetyl-α-D-glucosamine + di-trans,octa-cis-undecaprenyl phosphate -> α-D-GlcNAc-PP-Und + UMP in the cytosol. undecaprenyl-phosphate alpha-N-acetylglucosaminyltransferase, encoded by EcHS_A4001.

Salmonella enterica serotype O:54 O antigen biosynthesis
- UDP-N-acetyl-α-D-glucosamine + di-trans,octa-cis-undecaprenyl phosphate -> α-D-GlcNAc-PP-Und + UMP in the cytosol. undecaprenyl-phosphate alpha-N-acetylglucosaminyltransferase, encoded by EcHS_A4001.
- UDP-N-acetyl-α-D-glucosamine <-> UDP-N-acetyl-α-D-mannosamine in the cytosol. UDP-N-acetyl-D-glucosamine 2-epimerase, encoded by EcHS_A4003.

Escherichia coli serotype O:55/Salmonella enterica serotype O:50 O antigen biosynthesis
- UDP-N-acetyl-α-D-glucosamine + di-trans,octa-cis-undecaprenyl phosphate -> α-D-GlcNAc-PP-Und + UMP in the cytosol. undecaprenyl-phosphate alpha-N-acetylglucosaminyltransferase, encoded by EcHS_A4001.

Escherichia coli serotype O:111/Salmonella enterica serotype O:35 O antigen biosynthesis
- UDP-N-acetyl-α-D-glucosamine + di-trans,octa-cis-undecaprenyl phosphate -> α-D-GlcNAc-PP-Und + UMP in the cytosol. undecaprenyl-phosphate alpha-N-acetylglucosaminyltransferase, encoded by EcHS_A4001.

Escherichia coli serotype O:117 O antigen biosynthesis
- UDP-N-acetyl-α-D-glucosamine + di-trans,octa-cis-undecaprenyl phosphate -> α-D-GlcNAc-PP-Und + UMP in the cytosol. undecaprenyl-phosphate alpha-N-acetylglucosaminyltransferase, encoded by EcHS_A4001.

Escherichia coli serotype O:177 O antigen biosynthesis
- UDP-N-acetyl-α-D-glucosamine + di-trans,octa-cis-undecaprenyl phosphate -> α-D-GlcNAc-PP-Und + UMP in the cytosol. undecaprenyl-phosphate alpha-N-acetylglucosaminyltransferase, encoded by EcHS_A4001.

Escherichia coli serotype O:86 O antigen biosynthesis
- UDP-N-acetyl-α-D-glucosamine + di-trans,octa-cis-undecaprenyl phosphate -> α-D-GlcNAc-PP-Und + UMP in the cytosol. undecaprenyl-phosphate alpha-N-acetylglucosaminyltransferase, encoded by EcHS_A4001.

poly(ribitol phosphate) wall teichoic acid biosynthesis II (S. aureus)
- UDP-N-acetyl-α-D-glucosamine + di-trans,octa-cis-undecaprenyl phosphate -> α-D-GlcNAc-PP-Und + UMP in the cytosol. undecaprenyl-phosphate alpha-N-acetylglucosaminyltransferase, encoded by EcHS_A4001.
- UDP-N-acetyl-α-D-glucosamine <-> UDP-N-acetyl-α-D-mannosamine in the cytosol. UDP-N-acetyl-D-glucosamine 2-epimerase, encoded by EcHS_A4003.

Escherichia coli serotype O:127 O antigen biosynthesis
- UDP-N-acetyl-α-D-glucosamine + di-trans,octa-cis-undecaprenyl phosphate -> α-D-GlcNAc-PP-Und + UMP in the cytosol. undecaprenyl-phosphate alpha-N-acetylglucosaminyltransferase, encoded by EcHS_A4001.

Salmonella enterica serotype O:18 O antigen biosynthesis
- UDP-N-acetyl-α-D-glucosamine + di-trans,octa-cis-undecaprenyl phosphate -> α-D-GlcNAc-PP-Und + UMP in the cytosol. undecaprenyl-phosphate alpha-N-acetylglucosaminyltransferase, encoded by EcHS_A4001.

Escherichia coli serotype O:15 O antigen biosynthesis
- UDP-N-acetyl-α-D-glucosamine + di-trans,octa-cis-undecaprenyl phosphate -> α-D-GlcNAc-PP-Und + UMP in the cytosol. undecaprenyl-phosphate alpha-N-acetylglucosaminyltransferase, encoded by EcHS_A4001.

poly(3-O-beta-D-glucopyranosyl-N-acetylgalactosamine 1-phosphate) wall teichoic acid biosynthesis
- UDP-N-acetyl-α-D-glucosamine + di-trans,octa-cis-undecaprenyl phosphate -> α-D-GlcNAc-PP-Und + UMP in the cytosol. undecaprenyl-phosphate alpha-N-acetylglucosaminyltransferase, encoded by EcHS_A4001.
- UDP-N-acetyl-α-D-glucosamine <-> UDP-N-acetyl-α-D-mannosamine in the cytosol. UDP-N-acetyl-D-glucosamine 2-epimerase, encoded by EcHS_A4003.

Escherichia coli serotype O:169 O antigen biosynthesis
- UDP-N-acetyl-α-D-glucosamine + di-trans,octa-cis-undecaprenyl phosphate -> α-D-GlcNAc-PP-Und + UMP in the cytosol. undecaprenyl-phosphate alpha-N-acetylglucosaminyltransferase, encoded by EcHS_A4001.

Escherichia coli serotype O:149/Shigella boydii serotype O1 O antigen biosynthesis
- UDP-N-acetyl-α-D-glucosamine + di-trans,octa-cis-undecaprenyl phosphate -> α-D-GlcNAc-PP-Und + UMP in the cytosol. undecaprenyl-phosphate alpha-N-acetylglucosaminyltransferase, encoded by EcHS_A4001.

Escherichia coli serotype O:9a O antigen biosynthesis
- UDP-N-acetyl-α-D-glucosamine + di-trans,octa-cis-undecaprenyl phosphate -> α-D-GlcNAc-PP-Und + UMP in the cytosol. undecaprenyl-phosphate alpha-N-acetylglucosaminyltransferase, encoded by EcHS_A4001.

Escherichia coli serotype O:21/Salmonella enterica serotype O:38 O antigen biosynthesis
- UDP-N-acetyl-α-D-glucosamine + di-trans,octa-cis-undecaprenyl phosphate -> α-D-GlcNAc-PP-Und + UMP in the cytosol. undecaprenyl-phosphate alpha-N-acetylglucosaminyltransferase, encoded by EcHS_A4001.

Escherichia coli serotype O:51/Salmonella enterica serotype O:57 O antigen biosynthesis
- UDP-N-acetyl-α-D-glucosamine + di-trans,octa-cis-undecaprenyl phosphate -> α-D-GlcNAc-PP-Und + UMP in the cytosol. undecaprenyl-phosphate alpha-N-acetylglucosaminyltransferase, encoded by EcHS_A4001.

Escherichia coli serotype O:8 O antigen biosynthesis
- UDP-N-acetyl-α-D-glucosamine + di-trans,octa-cis-undecaprenyl phosphate -> α-D-GlcNAc-PP-Und + UMP in the cytosol. undecaprenyl-phosphate alpha-N-acetylglucosaminyltransferase, encoded by EcHS_A4001.

Escherichia coli serotype O:56 O antigen biosynthesis
- UDP-N-acetyl-α-D-glucosamine + di-trans,octa-cis-undecaprenyl phosphate -> α-D-GlcNAc-PP-Und + UMP in the cytosol. undecaprenyl-phosphate alpha-N-acetylglucosaminyltransferase, encoded by EcHS_A4001.

Escherichia coli serotype O:128 O antigen biosynthesis
- UDP-N-acetyl-α-D-glucosamine + di-trans,octa-cis-undecaprenyl phosphate -> α-D-GlcNAc-PP-Und + UMP in the cytosol. undecaprenyl-phosphate alpha-N-acetylglucosaminyltransferase, encoded by EcHS_A4001.

Escherichia coli serotype O:152 O antigen biosynthesis
- UDP-N-acetyl-α-D-glucosamine + di-trans,octa-cis-undecaprenyl phosphate -> α-D-GlcNAc-PP-Und + UMP in the cytosol. undecaprenyl-phosphate alpha-N-acetylglucosaminyltransferase, encoded by EcHS_A4001.

Escherichia coli serotype O:157/Salmonella enterica serotype O:30 O antigen biosynthesis
- UDP-N-acetyl-α-D-glucosamine + di-trans,octa-cis-undecaprenyl phosphate -> α-D-GlcNAc-PP-Und + UMP in the cytosol. undecaprenyl-phosphate alpha-N-acetylglucosaminyltransferase, encoded by EcHS_A4001.

Salmonella enterica serotype O:13 O antigen biosynthesis
- UDP-N-acetyl-α-D-glucosamine + di-trans,octa-cis-undecaprenyl phosphate -> α-D-GlcNAc-PP-Und + UMP in the cytosol. undecaprenyl-phosphate alpha-N-acetylglucosaminyltransferase, encoded by EcHS_A4001.

Escherichia coli serotype O:49 O antigen biosynthesis
- UDP-N-acetyl-α-D-glucosamine + di-trans,octa-cis-undecaprenyl phosphate -> α-D-GlcNAc-PP-Und + UMP in the cytosol. undecaprenyl-phosphate alpha-N-acetylglucosaminyltransferase, encoded by EcHS_A4001.

Escherichia coli serotype O:50 O antigen biosynthesis
- UDP-N-acetyl-α-D-glucosamine + di-trans,octa-cis-undecaprenyl phosphate -> α-D-GlcNAc-PP-Und + UMP in the cytosol. undecaprenyl-phosphate alpha-N-acetylglucosaminyltransferase, encoded by EcHS_A4001.

Escherichia coli serotype O:7 O antigen biosynthesis
- UDP-N-acetyl-α-D-glucosamine + di-trans,octa-cis-undecaprenyl phosphate -> α-D-GlcNAc-PP-Und + UMP in the cytosol. undecaprenyl-phosphate alpha-N-acetylglucosaminyltransferase, encoded by EcHS_A4001.

Escherichia coli serotype O:1B/Salmonella enterica serotype O:42 O antigen biosynthesis
- UDP-N-acetyl-α-D-glucosamine + di-trans,octa-cis-undecaprenyl phosphate -> α-D-GlcNAc-PP-Und + UMP in the cytosol. undecaprenyl-phosphate alpha-N-acetylglucosaminyltransferase, encoded by EcHS_A4001.
- UDP-N-acetyl-α-D-glucosamine <-> UDP-N-acetyl-α-D-mannosamine in the cytosol. UDP-N-acetyl-D-glucosamine 2-epimerase, encoded by EcHS_A4003.

Shigella boydii serotype 6 O antigen biosynthesis
- UDP-N-acetyl-α-D-glucosamine + di-trans,octa-cis-undecaprenyl phosphate -> α-D-GlcNAc-PP-Und + UMP in the cytosol. undecaprenyl-phosphate alpha-N-acetylglucosaminyltransferase, encoded by EcHS_A4001.

Escherichia coli serotype O:71/Salmonella enterica serotype O:28ac O antigen biosynthesis
- UDP-N-acetyl-α-D-glucosamine + di-trans,octa-cis-undecaprenyl phosphate -> α-D-GlcNAc-PP-Und + UMP in the cytosol. undecaprenyl-phosphate alpha-N-acetylglucosaminyltransferase, encoded by EcHS_A4001.

Escherichia coli serotype O:52 O antigen biosynthesis
- UDP-N-acetyl-α-D-glucosamine + di-trans,octa-cis-undecaprenyl phosphate -> α-D-GlcNAc-PP-Und + UMP in the cytosol. undecaprenyl-phosphate alpha-N-acetylglucosaminyltransferase, encoded by EcHS_A4001.

Escherichia coli serotype O:2 O antigen biosynthesis
- UDP-N-acetyl-α-D-glucosamine + di-trans,octa-cis-undecaprenyl phosphate -> α-D-GlcNAc-PP-Und + UMP in the cytosol. undecaprenyl-phosphate alpha-N-acetylglucosaminyltransferase, encoded by EcHS_A4001.

Escherichia coli serotype O:104 O antigen biosynthesis
- UDP-N-acetyl-α-D-glucosamine + di-trans,octa-cis-undecaprenyl phosphate -> α-D-GlcNAc-PP-Und + UMP in the cytosol. undecaprenyl-phosphate alpha-N-acetylglucosaminyltransferase, encoded by EcHS_A4001.

Escherichia coli serotype O:9 O antigen biosynthesis
- UDP-N-acetyl-α-D-glucosamine + di-trans,octa-cis-undecaprenyl phosphate -> α-D-GlcNAc-PP-Und + UMP in the cytosol. undecaprenyl-phosphate alpha-N-acetylglucosaminyltransferase, encoded by EcHS_A4001.

Salmonella enterica serotype O:39 O antigen biosynthesis
- UDP-N-acetyl-α-D-glucosamine + di-trans,octa-cis-undecaprenyl phosphate -> α-D-GlcNAc-PP-Und + UMP in the cytosol. undecaprenyl-phosphate alpha-N-acetylglucosaminyltransferase, encoded by EcHS_A4001.

Escherichia coli serotype O:85/Salmonella enterica serotype O:17 O antigen biosynthesis
- UDP-N-acetyl-α-D-glucosamine + di-trans,octa-cis-undecaprenyl phosphate -> α-D-GlcNAc-PP-Und + UMP in the cytosol. undecaprenyl-phosphate alpha-N-acetylglucosaminyltransferase, encoded by EcHS_A4001.
- UDP-N-acetyl-α-D-glucosamine <-> UDP-N-acetyl-α-D-mannosamine in the cytosol. UDP-N-acetyl-D-glucosamine 2-epimerase, encoded by EcHS_A4003.

UDP-alpha-D-glucose biosynthesis I
- α-D-glucopyranose 1-phosphate + H+ + UTP <-> UDP-α-D-glucose + diphosphate in the cytosol. UTP--glucose-1-phosphate uridylyltransferase, encoded by (EcHS_A1344) or (EcHS_A2202).
- α-D-glucopyranose 1-phosphate <-> D-glucopyranose 6-phosphate in the cytosol. phosphoglucomutase, encoded by EcHS_A0735.

D-glucarate degradation II
- D-glucarate -> H2O + 5-dehydro-4-deoxy-D-glucarate in the cytosol. glucarate dehydratase, encoded by (EcHS_A2931) or (EcHS_A2932).

sucrose degradation III (sucrose invertase)
- D-glucopyranose + ATP -> D-glucopyranose 6-phosphate + ADP + H+ in the cytosol. Glucokinase, encoded by EcHS_A2525.
- D-glucopyranose 6-phosphate <-> β-D-fructofuranose 6-phosphate in the cytosol. glucose-6-phosphate isomerase, encoded by EcHS_A4264.

trehalose degradation I (low osmolarity)
- α,α-trehalose 6-phosphate + H2O -> D-glucopyranose 6-phosphate + D-glucopyranose in the cytosol. trehalose-6-phosphate hydrolase, encoded by EcHS_A4493.
- D-glucopyranose + ATP -> D-glucopyranose 6-phosphate + ADP + H+ in the cytosol. Glucokinase, encoded by EcHS_A2525.

trehalose degradation V
- D-glucopyranose + ATP -> D-glucopyranose 6-phosphate + ADP + H+ in the cytosol. Glucokinase, encoded by EcHS_A2525.
- α-D-glucopyranose 1-phosphate <-> D-glucopyranose 6-phosphate in the cytosol. phosphoglucomutase, encoded by EcHS_A0735.

trehalose degradation IV
- D-glucopyranose + ATP -> D-glucopyranose 6-phosphate + ADP + H+ in the cytosol. Glucokinase, encoded by EcHS_A2525.

trehalose degradation II (cytosolic)
- D-glucopyranose + ATP -> D-glucopyranose 6-phosphate + ADP + H+ in the cytosol. Glucokinase, encoded by EcHS_A2525.
- α,α-trehalose + H2O -> β-D-glucopyranose + α-D-glucopyranose in the cytosol. periplasmic trehalase, encoded by (EcHS_A1301) or (EcHS_A3722).

GDP-glucose biosynthesis
- D-glucopyranose + ATP -> D-glucopyranose 6-phosphate + ADP + H+ in the cytosol. Glucokinase, encoded by EcHS_A2525.
- α-D-glucopyranose 1-phosphate <-> D-glucopyranose 6-phosphate in the cytosol. phosphoglucomutase, encoded by EcHS_A0735.

L-idonate degradation
- D-gluconate + NAD(P)+ <-> 5-dehydro-D-gluconate + NAD(P)H + H+ in the cytosol. putative short chain dehydrogenase, encoded by EcHS_A2913.
- ATP + D-gluconate -> H+ + D-gluconate 6-phosphate + ADP in the cytosol. thermoresistant gluconokinase, encoded by EcHS_A3636.

D-gluconate degradation
- ATP + D-gluconate -> H+ + D-gluconate 6-phosphate + ADP in the cytosol. thermoresistant gluconokinase, encoded by EcHS_A3636.

sorbitol biosynthesis II
- ATP + D-gluconate -> H+ + D-gluconate 6-phosphate + ADP in the cytosol. thermoresistant gluconokinase, encoded by EcHS_A3636.

chitin degradation I (archaea)
- α-D-glucosamine 6-phosphate + H2O <-> β-D-fructofuranose 6-phosphate + ammonium in the cytosol. glucosamine-6-phosphate isomerase, encoded by EcHS_A0722.

N-acetylglucosamine degradation I
- α-D-glucosamine 6-phosphate + H2O <-> β-D-fructofuranose 6-phosphate + ammonium in the cytosol. glucosamine-6-phosphate isomerase, encoded by EcHS_A0722.
- N-acetyl-D-glucosamine 6-phosphate + H2O -> D-glucosamine 6-phosphate + acetate in the cytosol. N-acetylglucosamine-6-phosphate deacetylase, encoded by (EcHS_A3327) or (EcHS_A0721).

L-glutamine degradation II
- H+ + L-glutamine + 2-oxoglutarate + NADPH -> 2 L-glutamate + NADP+ in the cytosol. glutamate synthase, encoded by (EcHS_A3406) or (EcHS_A3405).

L-asparagine biosynthesis III (tRNA-dependent)
- L-glutamine + H2O -> L-glutamate + ammonium in the cytosol. GMP synthase [glutamine-hydrolyzing], encoded by (EcHS_A0036) or (EcHS_A0717) or (EcHS_A2164) or (EcHS_A0035) or (EcHS_A2162) or (EcHS_A1606) or (EcHS_A3405) or (EcHS_A3406) or (EcHS_A2924) or (EcHS_A0564) or (EcHS_A2658).

L-glutamine degradation I
- L-glutamine + H2O -> L-glutamate + ammonium in the cytosol. GMP synthase [glutamine-hydrolyzing], encoded by (EcHS_A0036) or (EcHS_A0717) or (EcHS_A2164) or (EcHS_A0035) or (EcHS_A2162) or (EcHS_A1606) or (EcHS_A3405) or (EcHS_A3406) or (EcHS_A2924) or (EcHS_A0564) or (EcHS_A2658).

glutaminyl-tRNAgln biosynthesis via transamidation
- L-glutamine + H2O -> L-glutamate + ammonium in the cytosol. GMP synthase [glutamine-hydrolyzing], encoded by (EcHS_A0036) or (EcHS_A0717) or (EcHS_A2164) or (EcHS_A0035) or (EcHS_A2162) or (EcHS_A1606) or (EcHS_A3405) or (EcHS_A3406) or (EcHS_A2924) or (EcHS_A0564) or (EcHS_A2658).

L-glutamate biosynthesis I
- L-glutamine + H2O -> L-glutamate + ammonium in the cytosol. GMP synthase [glutamine-hydrolyzing], encoded by (EcHS_A0036) or (EcHS_A0717) or (EcHS_A2164) or (EcHS_A0035) or (EcHS_A2162) or (EcHS_A1606) or (EcHS_A3405) or (EcHS_A3406) or (EcHS_A2924) or (EcHS_A0564) or (EcHS_A2658).
- NADP+ + L-glutamate + H2O <-> H+ + ammonium + 2-oxoglutarate + NADPH in the cytosol. glutamate synthase, encoded by (EcHS_A3406) or (EcHS_A3405) or (EcHS_A1845).

L-glutamine biosynthesis I
- ammonium + L-glutamate + ATP -> H+ + L-glutamine + ADP + phosphate in the cytosol. glutamine synthetase, encoded by EcHS_A4097.

ammonia assimilation cycle I
- ammonium + L-glutamate + ATP -> H+ + L-glutamine + ADP + phosphate in the cytosol. glutamine synthetase, encoded by EcHS_A4097.

ammonia assimilation cycle II
- ammonium + L-glutamate + ATP -> H+ + L-glutamine + ADP + phosphate in the cytosol. glutamine synthetase, encoded by EcHS_A4097.

glutathione-peroxide redox reactions
- 2 glutathione + hydrogen peroxide -> glutathione disulfide + 2 H2O in the cytosol. vitamin B12 transport periplasmic protein (putative glutathione peroxidase), encoded by EcHS_A1790.
- glutathione disulfide + NADPH + H+ -> 2 glutathione + NADP+ in the cytosol. glutathione reductase, encoded by EcHS_A3700.

glutathione biosynthesis
- L-glutamate + ATP + L-cysteine -> γ-L-glutamyl-L-cysteine + ADP + phosphate + H+ in the cytosol. Glutamate--cysteine ligase, encoded by EcHS_A2824.
- ATP + glycine + γ-L-glutamyl-L-cysteine -> glutathione + ADP + phosphate + H+ in the cytosol. glutathione synthetase, encoded by EcHS_A3105.

homoglutathione biosynthesis
- L-glutamate + ATP + L-cysteine -> γ-L-glutamyl-L-cysteine + ADP + phosphate + H+ in the cytosol. Glutamate--cysteine ligase, encoded by EcHS_A2824.

ergothioneine biosynthesis I (bacteria)
- L-glutamate + ATP + L-cysteine -> γ-L-glutamyl-L-cysteine + ADP + phosphate + H+ in the cytosol. Glutamate--cysteine ligase, encoded by EcHS_A2824.

L-glutamate degradation IX (via 4-aminobutanoate)
- H+ + L-glutamate -> CO2 + 4-aminobutanoate in the cytosol. glutamate decarboxylase beta subunit, encoded by (EcHS_A1578) or (EcHS_A3720).

L-glutamate biosynthesis III
- NADP+ + L-glutamate + H2O <-> H+ + ammonium + 2-oxoglutarate + NADPH in the cytosol. glutamate synthase, encoded by (EcHS_A3406) or (EcHS_A3405) or (EcHS_A1845).

L-ornithine biosynthesis II
- L-glutamate + ATP -> γ-L-glutamyl 5-phosphate + ADP in the cytosol. glutamate 5-kinase, encoded by EcHS_A0269.
- γ-L-glutamyl 5-phosphate + NADPH + H+ -> NADP+ + L-glutamate-5-semialdehyde + phosphate in the cytosol. gamma-glutamyl phosphate reductase, encoded by EcHS_A0270.

glycerol degradation II
- glycerol + NAD+ <-> H+ + dihydroxyacetone + NADH in the cytosol. glycerol dehydrogenase, encoded by EcHS_A4180.

glycerol degradation V
- glycerol + NAD+ <-> H+ + dihydroxyacetone + NADH in the cytosol. glycerol dehydrogenase, encoded by EcHS_A4180.

glycerol degradation I
- glycerol + ATP <-> H+ + sn-glycerol 3-phosphate + ADP in the cytosol. glycerol kinase, encoded by EcHS_A4157.
- an electron-transfer quinone + sn-glycerol 3-phosphate -> an electron-transfer quinol + glycerone phosphate in the cytosol. anaerobic glycerol-3-phosphate dehydrogenase, encoded by (EcHS_A2382) or (EcHS_A3623) or (EcHS_A2383).

ethylene glycol degradation
- ethylene glycol + NAD+ <-> glycolaldehyde + NADH + H+ in the cytosol. lactaldehyde reductase (propanediol oxidoreductase), encoded by EcHS_A2943.

glycolate and glyoxylate degradation II
- an oxidized unknown electron carrier + glycolate -> a reduced unknown two electron carrier + glyoxylate in the cytosol. glycolate oxidase, encoded by (EcHS_A3150) or (EcHS_A3151) or (EcHS_A3152).
- glyoxylate + acetyl-CoA + H2O -> H+ + (S)-malate + coenzyme A in the cytosol. malate synthase A, encoded by (EcHS_A4248) or (EcHS_A3148).

glycolate and glyoxylate degradation III
- an oxidized unknown electron carrier + glycolate -> a reduced unknown two electron carrier + glyoxylate in the cytosol. glycolate oxidase, encoded by (EcHS_A3150) or (EcHS_A3151) or (EcHS_A3152).

glycerophosphodiester degradation
- a glycerophosphodiester + H2O -> an alcohol + sn-glycerol 3-phosphate + H+ in the cytosol. glycerophosphoryl diester phosphodiesterase, encoded by (EcHS_A2379) or (EcHS_A3646).
- an electron-transfer quinone + sn-glycerol 3-phosphate -> an electron-transfer quinol + glycerone phosphate in the cytosol. anaerobic glycerol-3-phosphate dehydrogenase, encoded by (EcHS_A2382) or (EcHS_A3623) or (EcHS_A2383).

glycine biosynthesis I
- L-serine + a tetrahydrofolate <-> a 5,10-methylenetetrahydrofolate + glycine + H2O in the cytosol. serine hydroxymethyltransferase, encoded by EcHS_A2704.

glycine betaine degradation I
- L-serine + a tetrahydrofolate <-> a 5,10-methylenetetrahydrofolate + glycine + H2O in the cytosol. serine hydroxymethyltransferase, encoded by EcHS_A2704.
- L-serine -> H2O + 2-aminoprop-2-enoate in the cytosol. L-serine dehydratase 2 (L-serine deaminase 2), encoded by (EcHS_A1904) or (EcHS_A3300) or (EcHS_A2941).

glycine betaine degradation II (mammalian)
- L-serine + a tetrahydrofolate <-> a 5,10-methylenetetrahydrofolate + glycine + H2O in the cytosol. serine hydroxymethyltransferase, encoded by EcHS_A2704.

methylglyoxal degradation I
- (R)-S-lactoylglutathione <-> glutathione + methylglyoxal in the cytosol. lactoylglutathione lyase, encoded by EcHS_A1728.
- (R)-S-lactoylglutathione + H2O -> H+ + glutathione + (R)-lactate in the cytosol. probable hydroxyacylglutathione hydrolase, encoded by EcHS_A0216.

PWY-5386-1
- (R)-S-lactoylglutathione <-> glutathione + methylglyoxal in the cytosol. lactoylglutathione lyase, encoded by EcHS_A1728.
- (R)-S-lactoylglutathione + H2O -> H+ + glutathione + (R)-lactate in the cytosol. probable hydroxyacylglutathione hydrolase, encoded by EcHS_A0216.

glutathionylspermidine biosynthesis
- spermidine + glutathione + ATP -> H+ + glutathionylspermidine + ADP + phosphate in the cytosol. bifunctional glutathionylspermidine synthetase/amidase [includes glutathionylspermidine synthase; glutathionylspermidine amidase], encoded by EcHS_A3168.

6-hydroxymethyl-dihydropterin diphosphate biosynthesis IV (Plasmodium)
- GTP + H2O -> H+ + formate + 7,8-dihydroneopterin 3'-triphosphate in the cytosol. GTP cyclohydrolase I, encoded by EcHS_A2287.
- 6-(hydroxymethyl)-7,8-dihydropterin + ATP -> H+ + (7,8-dihydropterin-6-yl)methyl diphosphate + AMP in the cytosol. 2-amino-4-hydroxy-6-hydroxymethyldihydropteridi ne pyrophosphokinase, encoded by EcHS_A0145.

tetrahydromonapterin biosynthesis
- GTP + H2O -> H+ + formate + 7,8-dihydroneopterin 3'-triphosphate in the cytosol. GTP cyclohydrolase I, encoded by EcHS_A2287.
- 7,8-dihydroneopterin 3'-triphosphate <-> 7,8-dihydromonapterin triphosphate in the cytosol. D-erythro-7,8-dihydroneopterin triphosphate epimerase, encoded by EcHS_A2453.

preQ0 biosynthesis
- GTP + H2O -> H+ + formate + 7,8-dihydroneopterin 3'-triphosphate in the cytosol. GTP cyclohydrolase I, encoded by EcHS_A2287.

toxoflavin biosynthesis
- 3 H2O + GTP -> 2 H+ + diphosphate + 2,5-diamino-6-(5-phospho-D-ribosylamino)pyrimidin-4(3H)-one + formate in the cytosol. GTP cyclohydrolase II, encoded by EcHS_A1388.

guanine and guanosine salvage III
- guanosine + ATP -> H+ + GMP + ADP in the cytosol. inosine-guanosine kinase, encoded by EcHS_A0554.

guanine and guanosine salvage II
- guanine + 5-phospho-α-D-ribose 1-diphosphate -> GMP + diphosphate in the cytosol. xanthine phosphoribosyltransferase, encoded by (EcHS_A0129) or (EcHS_A0265).

guanine and guanosine salvage
- guanosine + phosphate <-> guanine + α-D-ribose-1-phosphate in the cytosol. purine nucleoside phosphorylase, encoded by EcHS_A4619.
- guanine + 5-phospho-α-D-ribose 1-diphosphate -> GMP + diphosphate in the cytosol. xanthine phosphoribosyltransferase, encoded by (EcHS_A0129) or (EcHS_A0265).

6-hydroxymethyl-dihydropterin diphosphate biosynthesis II (Methanocaldococcus)
- D-erythro-7,8-dihydroneopterin -> 6-(hydroxymethyl)-7,8-dihydropterin + glycolaldehyde in the cytosol. dihydroneopterin aldolase, encoded by EcHS_A3236.
- 6-(hydroxymethyl)-7,8-dihydropterin + ATP -> H+ + (7,8-dihydropterin-6-yl)methyl diphosphate + AMP in the cytosol. 2-amino-4-hydroxy-6-hydroxymethyldihydropteridi ne pyrophosphokinase, encoded by EcHS_A0145.

tetrahydromethanopterin biosynthesis
- D-erythro-7,8-dihydroneopterin -> 6-(hydroxymethyl)-7,8-dihydropterin + glycolaldehyde in the cytosol. dihydroneopterin aldolase, encoded by EcHS_A3236.
- 6-[1-hydroxyethyl]-7-methyl-7,8-dihydropterin + ATP -> [1-(2-amino-7-methyl-4-oxo-7,8-dihydro-3H-pteridin-6-yl)]ethyl diphosphate + AMP + H+ in the cytosol. 2-amino-4-hydroxy-6-hydroxymethyldihydropteridi ne pyrophosphokinase, encoded by EcHS_A0145.

6-hydroxymethyl-dihydropterin diphosphate biosynthesis V (Pyrococcus)
- 6-(hydroxymethyl)-7,8-dihydropterin + ATP -> H+ + (7,8-dihydropterin-6-yl)methyl diphosphate + AMP in the cytosol. 2-amino-4-hydroxy-6-hydroxymethyldihydropteridi ne pyrophosphokinase, encoded by EcHS_A0145.

heme a biosynthesis
- protoheme + (2E,6E)-farnesyl diphosphate + H2O -> ferroheme o + diphosphate in the cytosol. heme o biosynthesis, encoded by EcHS_A0503.

acyl carrier protein activation
- all apo-acyl carrier proteins + coenzyme A -> adenosine 3',5'-bisphosphate + all holo-acyl carrier proteins + H+ in the cytosol. holo-[acyl-carrier-protein] synthase, encoded by (EcHS_A0631) or (EcHS_A2718) or (EcHS_A3674).

S-adenosyl-L-methionine cycle II
- 5-methyltetrahydropteroyl tri-L-glutamate + L-homocysteine -> tetrahydropteroyl tri-L-glutamate + L-methionine in the cytosol. 5-methyltetrahydropteroyltriglutamate- homocysteine methyltransferase, encoded by (EcHS_A4255) or (EcHS_A4053).
- ATP + H2O + L-methionine -> S-adenosyl-L-methionine + phosphate + diphosphate in the cytosol. S-adenosylmethionine synthetase, encoded by EcHS_A3099.

L-methionine biosynthesis III
- 5-methyltetrahydropteroyl tri-L-glutamate + L-homocysteine -> tetrahydropteroyl tri-L-glutamate + L-methionine in the cytosol. 5-methyltetrahydropteroyltriglutamate- homocysteine methyltransferase, encoded by (EcHS_A4255) or (EcHS_A4053).
- L-homocysteine + a 5-methyltetrahydrofolate -> L-methionine + a tetrahydrofolate in the cytosol. methionine synthase (5-methyltetrahydrofolate-homocysteine methyltransferase), encoded by EcHS_A4255.